AGORA2 Bacillus atrophaeus 1942, a genome-scale metabolic model of Bacillus atrophaeus 1942: subsystems with one or two reactions

D-Arginine and D-ornithine metabolism
1. D-Arginine:2-oxoglutarate aminotransferase (2OGAT)
   2-Oxocarboxylate + D-arginine ⇌ 5-Guanidino-2-oxopentanoate + D-Amino acid + H+  (cytosol)
   Genes: WP_003327785.1
2. D-Ornithine:2-oxoglutarate aminotransferase (OGAT)
   2-Oxocarboxylate + D-ornithinium(1+) ⇌ 5-amino-2-oxopentanoic acid + D-Amino acid + H+  (cytosol)
   Genes: WP_003327785.1

Toluene degradation
1. (3S)-3-Hydroxyacyl-CoA:NAD+ oxidoreductase (3HACOAOR)
   (Hydroxymethylphenyl)succinyl-CoA + NAD+ ⇌ Benzoylsuccinyl-CoA + H+ + NADH  (cytosol)
   Genes: BATR1942_RS13735 or WP_003327006.1
2. 4-Carboxymethyl-4-methylbut-2-en-1,4-olide methylmutase (CMMBMM)
   4-Methylmuconolactone ⇌ 3-Methylmuconolactone  (cytosol)
   Genes: WP_003328475.1

Carbon fixation pathways in prokaryotes
1. 3-Hydroxypropionyl-CoA hydro-lyase (3HPCOAHL)
   3-hydroxypropanoyl-CoA(4-) ⇌ H2O + acryloyl-CoA(4-)  (cytosol)
   Genes: BATR1942_RS06180 or WP_003328842.1 or WP_003328841.1 or WP_003327763.1 or BATR1942_RS11430 or WP_003327703.1 or WP_003325180.1
2. 3-Hydroxypropionyl-CoA Synthatase (3HPCOAS)
   3-hydroxypropanoyl-CoA(4-) + ADP + phosphate ⇌ 3-hydroxypropionate + ATP + CoA  (cytosol)
   Genes: WP_003327702.1 or BATR1942_RS02785 or BATR1942_RS02780

Tropane, piperidine and pyridine alkaloid biosynthesis
1. acetyl-CoA:pseudotropine O-acetyltransferase (ACCOAOAT)
   Acetyl-CoA + Pseudotropine ⇌ Acetylpseudotropine + CoA  (cytosol)
   Genes: WP_003325499.1 or BATR1942_RS09795
2. acyl-CoA:pseudotropine O-acyltransferase (ACOAOAT)
   Acyl coenzyme A + Pseudotropine ⇌ CoA + H+ + O-Acylpseudotropine  (cytosol)
   Genes: BATR1942_RS09795 or WP_003325499.1

Indole alkaloid biosynthesis
1. 17-O-acetylnorajmaline:NADP+ oxidoreductase (ANOR)
   17-O-Acetylnorajmaline + NADP+ ⇌ 1,2-Dihydrovomilenine + 2 H+ + NADPH  (cytosol)
   Genes: WP_003329006.1

Atrazine degradation
1. biuret amidohydrolase (BUAMDH)
   Biuret + H2O ⇌ Allophanate + Ammonium  (cytosol)
   Genes: BATR1942_RS04860 or BATR1942_RS05455 or def or WP_003329137.1
2. Biuret amidohydrolase (BURTADH)
   Biuret + H2O + H+ ⇌ CO2 + Ammonium + Urea  (cytosol)
   Genes: WP_003329137.1 or def or BATR1942_RS05455 or BATR1942_RS04860

C5-branched dibasic acid metabolism
1. (3S)-citryl-CoA oxaloacetate-lyase (acetyl-CoA-forming) (CCOAOAAL)
   (3S)-Citryl-CoA ⇌ Acetyl-CoA + H+ + Oxaloacetate  (cytosol)
   Genes: BATR1942_RS18265

Oxidative phosphorylation
1. Cytochrome Cbb3 oxidase (Ubiquinol) (CCOuq), EC 1.10.3.10
   4 H+ [cytosol] + 0.5 O2 [cytosol] + Ubiquinol-8 [cytosol] → H2O [cytosol] + 4 H+ [extracellular space] + Ubiquinone-8 [cytosol]
   Genes: 720555.4.1070_5.peg or 720555.4.1071_6.peg or 720555.4.1072_7.peg or 720555.4.1073_8.peg
2. Inorganic Diphosphatase (PPA), EC 3.6.1.1
   H2O + Diphosphate → H+ + 2 phosphate  (cytosol)
   Genes: BATR1942_RS17590 or AAHT65_RS06210

Polyketide sugar unit biosynthesis
1. CDP-4-dehydro-3,6-dideoxy-D-glucose:NAD+ 3-oxydoreductase (DHDDOGOR)
   CDP-4-dehydro-3-6-dideoxy-D-glucose + H2O + NAD+ ⇌ CDP-4-dehydro-6-deoxy-D-glucose + H+ + NADH  (cytosol)
   Genes: WP_003327051.1 or WP_003327045.1
2. CDP-4-dehydro-3,6-dideoxy-D-glucose:NADP+ 3-oxydoreductase (DHDGOR)
   CDP-4-dehydro-3-6-dideoxy-D-glucose + H2O + NADP+ ⇌ CDP-4-dehydro-6-deoxy-D-glucose + H+ + NADPH  (cytosol)
   Genes: WP_003327051.1 or WP_003327045.1

Nicotine degradation
1. 2,3-Dimethylmalate pyruvate-lyase (DMMPL)
   2,3-Dimethylmalate ⇌ Propionate + Pyruvate  (cytosol)
   Genes: menB

Heparan sulfate degradation
1. B-galactosidase (Lactulose) (GALASE_LACTL)
   H2O + Lactulose → D-Fructose + D-Galactose  (cytosol)
   Genes: 720555.4.230_16.peg

tRNA Charging
1. glutamyl-tRNA reductase (GLUTRR), EC 1.2.1.70
   L-Glutamyl-tRNA(Glu) + H+ + NADPH → L-Glutamate 1-semialdehyde + NADP+ + tRNA (Glu)  (cytosol)
   Genes: WP_003325217.1 or BATR1942_RS11250
2. Glutamyl-tRNA synthetase (GLUTRS), EC 6.1.1.17
   ATP + L-glutamate + tRNA (Glu) → AMP + L-Glutamyl-tRNA(Glu) + Diphosphate  (cytosol)
   Genes: BATR1942_RS18360

Glycosphingolipid metabolism
1. Beta-Galactosidase (HMR_0819), EC 3.2.1.23
   gibberellin A1(1-) + H2O → GA2 + D-Galactose  (cytosol)
   Genes: BATR1942_RS01085 or WP_003328386.1

Arachidonic acid metabolism
1. Glutathione Peroxidase (HMR_0960), EC 1.11.1.9
   5(S)-HPETE(1-) + 2 Reduced glutathione → 5(S)-HETE + Oxidized glutathione + H2O  (cytosol)
   Genes: WP_003325695.1

Biosynthesis of siderophore group nonribosomal peptides
1. isochorismatase (ICHORT), EC 3.3.2.1
   H2O + Isochorismate → 2,3-Dihydro-2,3-dihydroxybenzoate + Pyruvate  (cytosol)
   Genes: WP_003325058.1 or AAHT65_RS06580 or WP_003326602.1 or WP_003327145.1 or WP_003327129.1
2. Isochorismate pyruvate-lyase (salicylate-forming) (SALCS2), EC 4.1.99.-
   Isochorismate → Pyruvate + Salicylic acid, o-Hydroxybenzoic acid  (cytosol)
   Genes: BATR1942_RS04555 or splB

Taurine and hypotaurine metabolism
1. 3-Sulfoalanine Carboxy-Lyase (LCYSTCBOXL), EC 4.1.1.15, 4.1.1.29
   L-cysteate(1-) + H+ → CO2 + Taurine  (cytosol)
   Genes: AAHT65_RS14735 or BATR1942_RS04905
2. L-arginine:taurine amidinotransferase (TAUAT)
   L-arginine + Taurine ⇌ Ornithine + Taurocyamine  (cytosol)
   Genes: BATR1942_RS15830

Histone phosphorylation
1. [Protein]-L-serine epimerase (LSERE)
   Protein serine ⇌ [Protein]-D-serine  (cytosol)
   Genes: BATR1942_RS11360 or WP_003325193.1
2. ATP:protein-L-histidine N(pi)-phosphotransferase (PHPT)
   ATP + Protein histidine → ADP + H+ + Protein N-pros-phosphohistidine  (cytosol)
   Genes: BATR1942_RS11855 or AAHT65_RS00305

Limonene and pinene degradation
1. cis-2-Methyl-5-isopropylhexa-2,5-dienal dehydrogenase (MIPHDDH)
   cis-2-Methyl-5-isopropylhexa-2,5-dienal + H2O + NAD+ ⇌ cis-2-Methyl-5-isopropylhexa-2,5-dienoic acid + 2 H+ + NADH  (cytosol)
   Genes: BATR1942_RS05975 or WP_003328886.1
2. trans-2-Methyl-5-isopropylhexa-2,5-dienal dehydrogenase (TMIPHDH)
   H2O + NAD+ + trans-2-Methyl-5-isopropylhexa-2,5-dienal ⇌ 2 H+ + NADH + trans-2-Methyl-5-isopropylhexa-2,5-dienoic acid  (cytosol)
   Genes: WP_003328886.1 or BATR1942_RS05975

Primary amine metabolism
1. N-Methyl-2-oxoglutaramate methylamidohydrolase (MOGMAH)
   H2O + N-Methyl-2-oxoglutaramate ⇌ 2-Oxoglutarate + methylammonium  (cytosol)
   Genes: WP_003326699.1

Naphthalene degradation
1. Spore photoproduct lyase (EC 4.1.99.-) (NP2MSUCCS)
   2-Methylnaphthalene + Fumarate → Naphthyl-2-methyl-succinic acid  (cytosol)
   Genes: BATR1942_RS04555 or splB
2. Acetyl-CoA:acetoacetyl-CoA transferase, alpha subunit (EC 2.8.3.8) (SNCOAT), EC 2.8.3.-
   Naphthyl-2-methyl-succinic acid + Succinyl-CoA ⇌ Naphthyl-2-methyl-succinyl-CoA + Succinate  (cytosol)
   Genes: BATR1942_RS08100 and BATR1942_RS08105

Cyanoamino acid metabolism
1. (Z)-phenylacetaldehyde-oxime hydro-lyase (PACALDOHL)
   (Z)-Phenylacetaldehyde oxime ⇌ Benzyl cyanide + H2O  (cytosol)
   Genes: WP_003328140.1 or WP_003325730.1 or BATR1942_RS08150 or BATR1942_RS20330

Porphyrin and chlorophyll metabolism
1. pheophorbide-a hydrolase (decarboxylating) (PPAH)
   H2O + Pheophorbide a ⇌ CO2 + methanol + Pyropheophorbide a  (cytosol)
   Genes: BATR1942_RS01055 or BATR1942_RS16840 or BATR1942_RS01080 or WP_013390426.1 or WP_003328387.1

Bile acid synthesis
1. Palmitoyl Coenzyme A Hydrolase (RE1834C)
   choloyl-CoA(4-) + H2O → Cholate + CoA + H+  (cytosol)
   Genes: BATR1942_RS02785 or WP_003327702.1 or BATR1942_RS02780
2. Alcohol Dehydrogenase Bile Acid Biosynthesis (r0739)
   NAD+ + 5beta-cholestane-3alpha,7alpha,26-triol ⇌ H+ + NADH + 3alpha,7alpha-dihydroxy-5beta-cholestan-26-al  (cytosol)
   Genes: WP_003327219.1 or BATR1942_RS07030 or WP_003326009.1 or WP_003327856.1 or WP_003327930.1

Lipoate metabolism
1. RE1944 (RE1944C), EC 2.3.1.65
   ATP + Lipoate ⇌ lipoyl-AMP(1-) + Diphosphate  (cytosol)
   Genes: BATR1942_RS02700

Carbon fixation in photosynthetic organisms
1. Sedoheptulose 1,7-bisphosphate 1-phosphohydrolase (S17BPH)
   H2O + Sedoheptulose 1,7-bisphosphate → phosphate + Sedoheptulose 7-phosphate  (cytosol)
   Genes: BATR1942_RS11930 or WP_003325066.1

Isoquinoline alkaloid biosynthesis
1. S-Adenosyl-L-methionine:unsaturated-phospholipid methyltransferase (SALMMT)
   S-Adenosyl-L-methionine + Phospholipid olefinic fatty acid ⇌ S-Adenosyl-L-homocysteine + H+ + Phospholipid methylene fatty acid  (cytosol)
   Genes: BATR1942_RS08730

CoA catabolism
1. ATP:Pantothenate 4-Phosphotransferase (r0679), EC 2.7.1.33
   N-[(R)-pantothenoyl]-L-cysteinate + ATP ⇌ N-((R)-4-Phosphopantothenoyl)-L-cysteine + ADP + H+  (cytosol)
   Genes: BATR1942_RS09630